A KEGG organism pathway
Organism: Neogale vison (American mink) (Eukaryotes > Animals > Mammals > Carnivora) (part 2 of 15)
The steps and any description are KEGG's general ones. This genome's genes are matched to them by orthology.

## Reaction sequence 4
(16) 7-Dehydrocholesterol <=> Cholesterol. Cholesterol + NAD+ <=> 7-Dehydrocholesterol + NADH + H+ (R01451, EC 1.3.1.21). Catalysed by 7-dehydrocholesterol reductase: DHCR7 (122913260). Alternatively: Cholesterol + NADP+ <=> 7-Dehydrocholesterol + NADPH + H+ (R01456, EC 1.3.1.21). Catalysed by 7-dehydrocholesterol reductase: DHCR7.

## Reaction sequence 5
(1) Dolichyl phosphate <=> N-Acetyl-D-glucosaminyldiphosphodolichol. UDP-N-acetyl-alpha-D-glucosamine + Dolichyl phosphate <=> UMP + N-Acetyl-D-glucosaminyldiphosphodolichol (R05969, EC 2.7.8.15). Catalysed by UDP-N-acetylglucosamine--dolichyl-phosphate N-acetylglucosaminephosphotransferase: DPAGT1 (122912356).
(2) N-Acetyl-D-glucosaminyldiphosphodolichol <=> N,N'-Chitobiosyldiphosphodolichol. UDP-N-acetyl-D-glucosamine + N-Acetyl-D-glucosaminyldiphosphodolichol <=> UDP + N,N'-Chitobiosyldiphosphodolichol (R05970, EC 2.4.1.141). Catalysed by beta-1,4-N-acetylglucosaminyltransferase: ALG13 (122896998); beta-1,4-N-acetylglucosaminyltransferase: ALG14 (122900221).
(3) N,N'-Chitobiosyldiphosphodolichol <=> (GlcNAc)2 (Man)1 (PP-Dol)1. GDP-D-mannose + N,N'-Chitobiosyldiphosphodolichol <=> GDP + G00003 (R05972, EC 2.4.1.142). Catalysed by beta-1,4-mannosyltransferase: ALG1 (122895257).
(4) (GlcNAc)2 (Man)1 (PP-Dol)1 <=> (GlcNAc)2 (Man)2 (PP-Dol)1. GDP-D-mannose + G00003 <=> GDP + G00004 (R05973, EC 2.4.1.132). Catalysed by alpha-1,3/alpha-1,6-mannosyltransferase: ALG2 (122917412).
(5) (GlcNAc)2 (Man)2 (PP-Dol)1 <=> (GlcNAc)2 (Man)3 (PP-Dol)1. GDP-D-mannose + G00004 <=> GDP + G00005 (R06238, EC 2.4.1.257). Catalysed by alpha-1,3/alpha-1,6-mannosyltransferase: ALG2.
(6) (GlcNAc)2 (Man)3 (PP-Dol)1 <=> (GlcNAc)2 (Man)4 (PP-Dol)1. G00005 + GDP-D-mannose <=> G10526 + GDP (R06127, EC 2.4.1.131). Catalysed by alpha-1,2-mannosyltransferase: ALG11 (122907053).
(7) (GlcNAc)2 (Man)4 (PP-Dol)1 <=> (GlcNAc)2 (Man)5 (PP-Dol)1. G10526 + GDP-D-mannose <=> G00006 + GDP (R06128, EC 2.4.1.131). Catalysed by alpha-1,2-mannosyltransferase: ALG11.
(8) (GlcNAc)2 (Man)5 (PP-Dol)1 <=> (GlcNAc)2 (Man)6 (PP-Dol)1. Dolichyl phosphate D-mannose + G00006 <=> Dolichyl phosphate + G10595 (R06258, EC 2.4.1.258). Catalysed by alpha-1,3-mannosyltransferase: ALG3 (122908757).
(9) (GlcNAc)2 (Man)6 (PP-Dol)1 <=> (GlcNAc)2 (Man)7 (PP-Dol)1. Dolichyl phosphate D-mannose + G10595 <=> Dolichyl phosphate + G10596 (R06259, EC 2.4.1.259). Catalysed by alpha-1,2-mannosyltransferase: ALG9 (122912268).
(10) (GlcNAc)2 (Man)7 (PP-Dol)1 <=> (GlcNAc)2 (Man)8 (PP-Dol)1. Dolichyl phosphate D-mannose + G10596 <=> Dolichyl phosphate + G10597 (R06260, EC 2.4.1.260). Catalysed by alpha-1,6-mannosyltransferase: ALG12 (122891398).
(11) (GlcNAc)2 (Man)8 (PP-Dol)1 <=> (GlcNAc)2 (Man)9 (PP-Dol)1. Dolichyl phosphate D-mannose + G10597 <=> Dolichyl phosphate + G00007 (R06261, EC 2.4.1.261). Catalysed by alpha-1,2-mannosyltransferase: ALG9.
(12) From the substrate of step 1: Dolichyl phosphate <=> Dolichyl beta-D-glucosyl phosphate. UDP-glucose + Dolichyl phosphate <=> UDP + Dolichyl beta-D-glucosyl phosphate (R01005, EC 2.4.1.117). Catalysed by dolichyl-phosphate beta-glucosyltransferase: ALG5 (122907029).
(13) Dolichyl beta-D-glucosyl phosphate + (GlcNAc)2 (Man)9 (PP-Dol)1 <=> (Glc)1 (GlcNAc)2 (Man)9 (PP-Dol)1. Dolichyl D-glucosyl phosphate + G00007 <=> Dolichyl phosphate + G10598 (R06262, EC 2.4.1.267). Catalysed by alpha-1,3-glucosyltransferase: ALG6 (122900041).
(14) (Glc)1 (GlcNAc)2 (Man)9 (PP-Dol)1 <=> (Glc)2 (GlcNAc)2 (Man)9 (PP-Dol)1. Dolichyl D-glucosyl phosphate + G10598 <=> Dolichyl phosphate + G10599 (R06263, EC 2.4.1.265). Catalysed by alpha-1,3-glucosyltransferase: ALG8 (122912545).
(15) (Glc)2 (GlcNAc)2 (Man)9 (PP-Dol)1 <=> (Glc)3 (GlcNAc)2 (Man)9 (PP-Dol)1. Dolichyl D-glucosyl phosphate + G10599 <=> Dolichyl phosphate + G00008 (R06264, EC 2.4.1.256). Catalysed by alpha-1,2-glucosyltransferase: 122891412.

## Reaction sequence 6
(1) Acetyl-CoA + Oxaloacetate <=> Citrate. Citrate + CoA <=> Acetyl-CoA + H2O + Oxaloacetate (R00351, EC 2.3.3.1). Catalysed by citrate synthase: CS (122892526).
(2) Citrate <=> Isocitrate. Citrate <=> cis-Aconitate + H2O (R01325, EC 4.2.1.3). Catalysed by aconitate hydratase: ACO2 (122891666), ACO1 (122917538). Then: Isocitrate <=> cis-Aconitate + H2O (R01900, EC 4.2.1.3). Catalysed by aconitate hydratase: ACO2, ACO1. Alternatively: Citrate <=> Isocitrate (R01324, EC 4.2.1.3). Catalysed by aconitate hydratase: ACO2, ACO1.
(3) Isocitrate <=> 2-Oxoglutarate. Isocitrate + NADP+ <=> Oxalosuccinate + NADPH + H+ (R01899, EC 1.1.1.42). Catalysed by isocitrate dehydrogenase: IDH2 (122893168), IDH1 (122902250). Then: Oxalosuccinate <=> 2-Oxoglutarate + CO2 (R00268, EC 1.1.1.42). Catalysed by isocitrate dehydrogenase: IDH2, IDH1. Alternatively: Isocitrate + NADP+ <=> 2-Oxoglutarate + CO2 + NADPH + H+ (R00267, EC 1.1.1.42). Catalysed by isocitrate dehydrogenase: IDH2, IDH1. Alternatively: Isocitrate + NAD+ <=> 2-Oxoglutarate + CO2 + NADH + H+ (R00709, EC 1.1.1.41). Catalysed by isocitrate dehydrogenase (NAD+): IDH3A (122892885), IDH3G (122897634), 122912785, IDH3B (122916202).
(4) 2-Oxoglutarate + Enzyme N6-(lipoyl)lysine => [Dihydrolipoyllysine-residue succinyltransferase] S-succinyldihydrolipoyllysine. 2-Oxoglutarate + Thiamin diphosphate <=> 3-Carboxy-1-hydroxypropyl-ThPP + CO2 (R00621, EC 1.2.4.2). Catalysed by 2-oxoglutarate dehydrogenase E1 component: OGDHL (122900873), OGDH (122904669). Then: 3-Carboxy-1-hydroxypropyl-ThPP + Enzyme N6-(lipoyl)lysine <=> [Dihydrolipoyllysine-residue succinyltransferase] S-succinyldihydrolipoyllysine + Thiamin diphosphate (R03316, EC 1.2.4.2). Catalysed by 2-oxoglutarate dehydrogenase E1 component: OGDHL, OGDH. Alternatively: 2-Oxoglutarate + Enzyme N6-(lipoyl)lysine <=> [Dihydrolipoyllysine-residue succinyltransferase] S-succinyldihydrolipoyllysine + CO2 (R01700, EC 1.2.4.2). Catalysed by 2-oxoglutarate dehydrogenase E1 component: OGDHL, OGDH.
(5) [Dihydrolipoyllysine-residue succinyltransferase] S-succinyldihydrolipoyllysine => Succinyl-CoA + Enzyme N6-(dihydrolipoyl)lysine. Succinyl-CoA + Enzyme N6-(dihydrolipoyl)lysine <=> CoA + [Dihydrolipoyllysine-residue succinyltransferase] S-succinyldihydrolipoyllysine (R02570, EC 2.3.1.61). Catalysed by 2-oxoglutarate dehydrogenase E2 component (dihydrolipoamide succinyltransferase): DLST (122892908).
(6) Enzyme N6-(dihydrolipoyl)lysine <=> Enzyme N6-(lipoyl)lysine. Enzyme N6-(dihydrolipoyl)lysine + NAD+ <=> Enzyme N6-(lipoyl)lysine + NADH + H+ (R07618, EC 1.8.1.4). Catalysed by dihydrolipoyl dehydrogenase: DLD (122904696).
(7) Succinyl-CoA <=> Succinate. GTP + Succinate + CoA <=> GDP + Orthophosphate + Succinyl-CoA (R00432, EC 6.2.1.4). Catalysed by succinyl-CoA synthetase alpha subunit: SUCLG1 (122915039); succinyl-CoA synthetase beta subunit: SUCLA2 (122907087), SUCLG2 (122909283). Alternatively: ITP + Succinate + CoA <=> IDP + Orthophosphate + Succinyl-CoA (R00727, EC 6.2.1.4). Catalysed by succinyl-CoA synthetase alpha subunit: SUCLG1; succinyl-CoA synthetase beta subunit: SUCLA2, SUCLG2.
(8) Succinate <=> Fumarate. Quinone + Succinate <=> Hydroquinone + Fumarate (R02164, EC 1.3.5.1). Catalysed by succinate dehydrogenase (ubiquinone) flavoprotein subunit: SDHA (122896387); succinate dehydrogenase (ubiquinone) iron-sulfur subunit: SDHB (122899501); succinate dehydrogenase (ubiquinone) cytochrome b560 subunit: 122910054, SDHC (122918379); succinate dehydrogenase (ubiquinone) membrane anchor subunit: SDHD (122912281).
(9) Fumarate <=> (S)-Malate. (S)-Malate <=> Fumarate + H2O (R01082, EC 4.2.1.2). Catalysed by fumarate hydratase, class II: FH (122918514).
(10) (S)-Malate <=> Oxaloacetate. (S)-Malate + NAD+ <=> Oxaloacetate + NADH + H+ (R00342, EC 1.1.1.37). Catalysed by malate dehydrogenase: MDH1 (122916526); malate dehydrogenase: MDH2 (122895428).

## Reaction sequence 7
(1) beta-D-Glucose 6-phosphate <=> D-Glucono-1,5-lactone 6-phosphate. beta-D-Glucose 6-phosphate + NADP+ <=> D-Glucono-1,5-lactone 6-phosphate + NADPH + H+ (R02736, EC 1.1.1.363, 1.1.1.49). Catalysed by glucose-6-phosphate 1-dehydrogenase: G6PD (122897562); hexose-6-phosphate dehydrogenase: H6PD (122899420). Alternatively: beta-D-Glucose 6-phosphate + NAD+ <=> D-Glucono-1,5-lactone 6-phosphate + NADH + H+ (R10907, EC 1.1.1.363). Catalysed by glucose-6-phosphate 1-dehydrogenase: G6PD.
(2) D-Glucono-1,5-lactone 6-phosphate <=> 6-Phospho-D-gluconate. D-Glucono-1,5-lactone 6-phosphate + H2O <=> 6-Phospho-D-gluconate (R02035, EC 3.1.1.31). Catalysed by 6-phosphogluconolactonase: PGLS (122909608); hexose-6-phosphate dehydrogenase: H6PD.
(3) 6-Phospho-D-gluconate <=> D-Ribulose 5-phosphate. 6-Phospho-D-gluconate + NADP+ <=> D-Ribulose 5-phosphate + CO2 + NADPH + H+ (R01528, EC 1.1.1.44). Catalysed by 6-phosphogluconate dehydrogenase: PGD (122899436). Alternatively: 6-Phospho-D-gluconate + NAD+ <=> D-Ribulose 5-phosphate + CO2 + NADH + H+ (R10221, EC 1.1.1.343). Catalysed by 6-phosphogluconate dehydrogenase: PGD.
(4) D-Ribulose 5-phosphate <=> D-Xylulose 5-phosphate (R01529, EC 5.1.3.1). Catalysed by ribulose-phosphate 3-epimerase: 122890505, RPE (122902260).
(5) From the product of step 3: D-Ribulose 5-phosphate <=> D-Ribose 5-phosphate. D-Ribose 5-phosphate <=> D-Ribulose 5-phosphate (R01056, EC 5.3.1.6). Catalysed by ribose 5-phosphate isomerase A: RPIA (122915074).
(6) D-Ribose 5-phosphate + D-Xylulose 5-phosphate <=> Sedoheptulose 7-phosphate + D-Glyceraldehyde 3-phosphate. Sedoheptulose 7-phosphate + D-Glyceraldehyde 3-phosphate <=> D-Ribose 5-phosphate + D-Xylulose 5-phosphate (R01641, EC 2.2.1.1). Catalysed by transketolase: TKTL2 (122890559), TKTL1 (122896319), TKT (122909341), 122912802.
(7) Sedoheptulose 7-phosphate + D-Glyceraldehyde 3-phosphate <=> D-Erythrose 4-phosphate + D-Fructose 6-phosphate (R08575, EC 2.2.1.2). Catalysed by transaldolase: TALDO1 (122913226).
(8) D-Erythrose 4-phosphate + D-Xylulose 5-phosphate <=> D-Fructose 6-phosphate + D-Glyceraldehyde 3-phosphate. D-Fructose 6-phosphate + D-Glyceraldehyde 3-phosphate <=> D-Erythrose 4-phosphate + D-Xylulose 5-phosphate (R01067, EC 2.2.1.1). Catalysed by transketolase: TKTL2, TKTL1, TKT, 122912802.
(9) D-Fructose 6-phosphate <=> alpha-D-Glucose 6-phosphate. alpha-D-Glucose 6-phosphate <=> D-Fructose 6-phosphate (R13199, EC 5.3.1.9). Catalysed by glucose-6-phosphate isomerase: 122890937, GPI (122911524).
(10) alpha-D-Glucose 6-phosphate <=> beta-D-Glucose 6-phosphate (R02739, EC 5.3.1.9). Catalysed by glucose-6-phosphate isomerase: 122890937, GPI.

## Reaction sequence 8
(1) alpha-D-Glucose <=> alpha-D-Glucose 6-phosphate. ATP + alpha-D-Glucose <=> ADP + alpha-D-Glucose 6-phosphate (R01786, EC 2.7.1.1, 2.7.1.2). Catalysed by hexokinase: HK3 (122892422), HKDC1 (122900744), HK1 (122900745), HK2 (122915030); glucokinase: GCK (122905382). Alternatively: alpha-D-Glucose + ADP <=> alpha-D-Glucose 6-phosphate + AMP (R09085, EC 2.7.1.147). Catalysed by ADP-dependent glucokinase: ADPGK (122892962).
(2) alpha-D-Glucose 6-phosphate <=> D-Fructose 6-phosphate. Reaction R13199 (122890937, GPI), as in step 9 of reaction sequence 7.
(3) D-Fructose 6-phosphate <=> D-Fructose 1,6-bisphosphate. ATP + D-Fructose 6-phosphate <=> ADP + D-Fructose 1,6-bisphosphate (R00756, EC 2.7.1.11). Catalysed by 6-phosphofructokinase 1: PFKM (122891260), PFKP (122892586), PFKL (122908230).
(4) D-Fructose 1,6-bisphosphate <=> Glycerone phosphate + D-Glyceraldehyde 3-phosphate (R01068, EC 4.1.2.13). Catalysed by fructose-bisphosphate aldolase, class I: ALDOA (122896184), ALDOC (122906412), ALDOB (122917399).
(5) Glycerone phosphate <=> D-Glyceraldehyde 3-phosphate. D-Glyceraldehyde 3-phosphate <=> Glycerone phosphate (R01015, EC 5.3.1.1). Catalysed by triosephosphate isomerase (TIM): TPI1 (122891445).
(6) D-Glyceraldehyde 3-phosphate <=> 3-Phospho-D-glyceroyl phosphate. D-Glyceraldehyde 3-phosphate + Orthophosphate + NAD+ <=> 3-Phospho-D-glyceroyl phosphate + NADH + H+ (R01061, EC 1.2.1.12). Catalysed by glyceraldehyde 3-phosphate dehydrogenase (phosphorylating): 122889479, GAPDH (122891631), 122897185, 122899795, 122904543, 122905340, 122906943, 122910148; glyceraldehyde-3-phosphate dehydrogenase (phosphorylating), spermatogenic: GAPDHS (122911555).
(7) 3-Phospho-D-glyceroyl phosphate <=> 3-Phospho-D-glycerate. ATP + 3-Phospho-D-glycerate <=> ADP + 3-Phospho-D-glyceroyl phosphate (R01512, EC 2.7.2.3). Catalysed by phosphoglycerate kinase: PGK1 (122897687), PGK2 (122899658).
(8) 3-Phospho-D-glycerate <=> 2-Phospho-D-glycerate. 2-Phospho-D-glycerate <=> 3-Phospho-D-glycerate (R01518, EC 5.4.2.11). Catalysed by 2,3-bisphosphoglycerate-dependent phosphoglycerate mutase: PGAM1 (122900978), PGAM2 (122904680); bisphosphoglycerate/phosphoglycerate mutase: BPGM (122905090).
(9) 2-Phospho-D-glycerate <=> Phosphoenolpyruvate. 2-Phospho-D-glycerate <=> Phosphoenolpyruvate + H2O (R00658, EC 4.2.1.11). Catalysed by enolase 1/2/3: ENO2 (122891993), ENO1 (122899417), ENO3 (122906666); enolase 4: ENO4 (122901146).
(10) Phosphoenolpyruvate <=> Pyruvate. ATP + Pyruvate <=> ADP + Phosphoenolpyruvate (R00200, EC 2.7.1.40). Catalysed by pyruvate kinase: PKM (122893862); pyruvate kinase isozymes R/L: PKLR (122918258).

## Reaction sequence 9
(1) Dolichyl phosphate D-mannose + [Protein]-L-serine <=> (Man)1 (Ser/Thr)1. Dolichyl phosphate D-mannose + [Protein]-L-serine <=> Dolichyl phosphate + G13027 (R07620, EC 2.4.1.109). Catalysed by dolichyl-phosphate-mannose-protein mannosyltransferase: POMT2 (122893921), POMT1 (122917149).
(2) (Man)1 (Ser/Thr)1 <=> (GlcNAc)1 (Man)1 (Ser/Thr)1. UDP-N-acetyl-D-glucosamine + G13027 <=> UDP + G13087 (R11407, EC 2.4.1.312). Catalysed by protein O-mannose beta-1,4-N-acetylglucosaminyltransferase: POMGNT2 (122909058).
(3) (GlcNAc)1 (Man)1 (Ser/Thr)1 <=> O-mannose core M3. G13087 + UDP-N-acetyl-D-galactosamine <=> O-mannose core M3 + UDP (R12292, EC 2.4.1.313). Catalysed by beta-1,3-N-acetylgalactosaminyltransferase 2: B3GALNT2 (122900574).
(4) O-mannose core M3 <=> Phospho-core M3. O-mannose core M3 + ATP <=> Phospho-core M3 + ADP (R12293, EC 2.7.1.183). Catalysed by glycoprotein-mannosyl O6-kinase: POMK (122889846).
(5) New starting compound: CTP + D-Ribitol 5-phosphate <=> CDP-ribitol. CTP + D-Ribitol 5-phosphate <=> Diphosphate + CDP-ribitol (R02921, EC 2.7.7.40). Catalysed by D-ribitol-5-phosphate cytidylyltransferase: CRPPA (122904872).
(6) CDP-ribitol + Phospho-core M3 <=> (GalNAc)1 (GlcNAc)1 (Man)1 (Rib-ol)1 (P)2 (Ser/Thr)1. Phospho-core M3 + CDP-ribitol <=> G13093 + CMP (R12294, EC 2.7.8.-). Catalysed by fukutin: FKTN (122917378).
(7) (GalNAc)1 (GlcNAc)1 (Man)1 (Rib-ol)1 (P)2 (Ser/Thr)1 <=> (GalNAc)1 (GlcNAc)1 (Man)1 (Rib-ol)2 (P)3 (Ser/Thr)1. G13093 + CDP-ribitol <=> G13094 + CMP (R12295, EC 2.7.8.-). Catalysed by fukutin-related protein: FKRP (122911913).
(8) (GalNAc)1 (GlcNAc)1 (Man)1 (Rib-ol)2 (P)3 (Ser/Thr)1 <=> (GalNAc)1 (GlcNAc)1 (Man)1 (Rib-ol)2 (Xyl)1 (P)3 (Ser/Thr)1. UDP-D-xylose + G13094 <=> UDP + G13095 (R12244, EC 2.4.2.61). Catalysed by alpha-dystroglycan beta1,4-xylosyltransferase: RXYLT1 (122892001).
(9) (GalNAc)1 (GlcNAc)1 (Man)1 (Rib-ol)2 (Xyl)1 (P)3 (Ser/Thr)1 <=> (GalNAc)1 (GlcA)1 (GlcNAc)1 (Man)1 (Rib-ol)2 (Xyl)1 (P)3 (Ser/Thr)1. G13095 + UDP-D-glucuronate <=> G13096 + UDP (R12296, EC 2.4.1.-). Catalysed by beta-1,4-glucuronyltransferase 1: B4GAT1 (122913151).
(10) (GalNAc)1 (GlcA)1 (GlcNAc)1 (Man)1 (Rib-ol)2 (Xyl)1 (P)3 (Ser/Thr)1 <=> (GalNAc)1 (GlcA)1 (GlcNAc)1 (Man)1 (Rib-ol)2 (Xyl)2 (P)3 (Ser/Thr)1. G13096 + UDP-D-xylose <=> G13097 + UDP (R12297, EC 2.4.2.-). Catalysed by glycosyltransferase-like protein LARGE: LARGE1 (122892160), LARGE2 (122912875).
(11) (GalNAc)1 (GlcA)1 (GlcNAc)1 (Man)1 (Rib-ol)2 (Xyl)2 (P)3 (Ser/Thr)1 <=> (GalNAc)1 (GlcA)2 (GlcNAc)1 (Man)1 (Rib-ol)2 (Xyl)2 (P)3 (Ser/Thr)1. G13097 + UDP-D-glucuronate <=> G13098 + UDP (R12298, EC 2.4.1.-). Catalysed by glycosyltransferase-like protein LARGE: LARGE1, LARGE2.

## Reaction sequence 10 (genes listed for only part of it)
(1) 5-Phospho-alpha-D-ribose 1-diphosphate + L-Glutamine <=> 5-Phosphoribosylamine. 5-Phosphoribosylamine + Diphosphate + L-Glutamate <=> L-Glutamine + 5-Phospho-alpha-D-ribose 1-diphosphate + H2O (R01072, EC 2.4.2.14). Catalysed by amidophosphoribosyltransferase: PPAT (122889805).
(2) 5-Phosphoribosylamine <=> 5'-Phosphoribosylglycinamide. ATP + 5-Phosphoribosylamine + Glycine <=> ADP + Orthophosphate + 5'-Phosphoribosylglycinamide (R04144, EC 6.3.4.13). Catalysed by phosphoribosylamine--glycine ligase / phosphoribosylglycinamide formyltransferase / phosphoribosylformylglycinamidine cyclo-ligase: GART (122908323).
(3) 5'-Phosphoribosylglycinamide <=> 5'-Phosphoribosyl-N-formylglycinamide. 10-Formyltetrahydrofolate + 5'-Phosphoribosylglycinamide <=> Tetrahydrofolate + 5'-Phosphoribosyl-N-formylglycinamide (R04325, EC 2.1.2.2). Catalysed by phosphoribosylamine--glycine ligase / phosphoribosylglycinamide formyltransferase / phosphoribosylformylglycinamidine cyclo-ligase: GART.
(4) 5'-Phosphoribosyl-N-formylglycinamide <=> 2-(Formamido)-N1-(5'-phosphoribosyl)acetamidine. ATP + 5'-Phosphoribosyl-N-formylglycinamide + L-Glutamine + H2O <=> ADP + Orthophosphate + 2-(Formamido)-N1-(5'-phosphoribosyl)acetamidine + L-Glutamate (R04463, EC 6.3.5.3). Catalysed by phosphoribosylformylglycinamidine synthase: PFAS (122906739).
(5) 2-(Formamido)-N1-(5'-phosphoribosyl)acetamidine <=> Aminoimidazole ribotide. ATP + 2-(Formamido)-N1-(5'-phosphoribosyl)acetamidine <=> ADP + Orthophosphate + Aminoimidazole ribotide (R04208, EC 6.3.3.1). Catalysed by phosphoribosylamine--glycine ligase / phosphoribosylglycinamide formyltransferase / phosphoribosylformylglycinamidine cyclo-ligase: GART.
(6) Aminoimidazole ribotide <=> 5-Carboxyamino-1-(5-phospho-D-ribosyl)imidazole. Reaction R07404. No gene is listed for this step.
(7) 5-Carboxyamino-1-(5-phospho-D-ribosyl)imidazole <=> 1-(5-Phospho-D-ribosyl)-5-amino-4-imidazolecarboxylate. Reaction R07405. No gene is listed for this step.
Alternative to steps 6-7: Aminoimidazole ribotide <=> 1-(5-Phospho-D-ribosyl)-5-amino-4-imidazolecarboxylate. 1-(5-Phospho-D-ribosyl)-5-amino-4-imidazolecarboxylate <=> Aminoimidazole ribotide + CO2 (R04209, EC 4.1.1.21). Catalysed by phosphoribosylaminoimidazole carboxylase / phosphoribosylaminoimidazole-succinocarboxamide synthase: PAICS (122889803).
(8) 1-(5-Phospho-D-ribosyl)-5-amino-4-imidazolecarboxylate <=> 1-(5'-Phosphoribosyl)-5-amino-4-(N-succinocarboxamide)-imidazole. ATP + 1-(5-Phospho-D-ribosyl)-5-amino-4-imidazolecarboxylate + L-Aspartate <=> ADP + Orthophosphate + 1-(5'-Phosphoribosyl)-5-amino-4-(N-succinocarboxamide)-imidazole (R04591, EC 6.3.2.6). Catalysed by phosphoribosylaminoimidazole carboxylase / phosphoribosylaminoimidazole-succinocarboxamide synthase: PAICS.
(9) 1-(5'-Phosphoribosyl)-5-amino-4-(N-succinocarboxamide)-imidazole <=> 1-(5'-Phosphoribosyl)-5-amino-4-imidazolecarboxamide. 1-(5'-Phosphoribosyl)-5-amino-4-(N-succinocarboxamide)-imidazole <=> Fumarate + 1-(5'-Phosphoribosyl)-5-amino-4-imidazolecarboxamide (R04559, EC 4.3.2.2). Catalysed by adenylosuccinate lyase: ADSL (122891652).
(10) 1-(5'-Phosphoribosyl)-5-amino-4-imidazolecarboxamide <=> 1-(5'-Phosphoribosyl)-5-formamido-4-imidazolecarboxamide. 10-Formyltetrahydrofolate + 1-(5'-Phosphoribosyl)-5-amino-4-imidazolecarboxamide <=> Tetrahydrofolate + 1-(5'-Phosphoribosyl)-5-formamido-4-imidazolecarboxamide (R04560, EC 2.1.2.3). Catalysed by phosphoribosylaminoimidazolecarboxamide formyltransferase / IMP cyclohydrolase: 122900586, ATIC (122902277).
(11) 1-(5'-Phosphoribosyl)-5-formamido-4-imidazolecarboxamide <=> IMP. IMP + H2O <=> 1-(5'-Phosphoribosyl)-5-formamido-4-imidazolecarboxamide (R01127, EC 3.5.4.10). Catalysed by phosphoribosylaminoimidazolecarboxamide formyltransferase / IMP cyclohydrolase: 122900586, ATIC.

## Reaction sequence 11
(1) L-Lysine <=> N6-(L-1,3-Dicarboxypropyl)-L-lysine. N6-(L-1,3-Dicarboxypropyl)-L-lysine + NADP+ + H2O <=> L-Lysine + 2-Oxoglutarate + NADPH + H+ (R00716, EC 1.5.1.8). Catalysed by alpha-aminoadipic semialdehyde synthase: AASS (122905024).
(2) N6-(L-1,3-Dicarboxypropyl)-L-lysine <=> L-2-Aminoadipate 6-semialdehyde. N6-(L-1,3-Dicarboxypropyl)-L-lysine + NAD+ + H2O <=> L-Glutamate + L-2-Aminoadipate 6-semialdehyde + NADH + H+ (R02313, EC 1.5.1.9). Catalysed by alpha-aminoadipic semialdehyde synthase: AASS.
(3) L-2-Aminoadipate 6-semialdehyde <=> L-2-Aminoadipate. L-2-Aminoadipate 6-semialdehyde + NAD+ + H2O <=> L-2-Aminoadipate + NADH + H+ (R03102, EC 1.2.1.31). Catalysed by aldehyde dehydrogenase family 7 member A1: ALDH7A1 (122916525). Alternatively: L-2-Aminoadipate 6-semialdehyde + NADP+ + H2O <=> L-2-Aminoadipate + NADPH + H+ (R03103, EC 1.2.1.31). Catalysed by aldehyde dehydrogenase family 7 member A1: ALDH7A1.
(4) L-2-Aminoadipate <=> 2-Oxoadipate. L-2-Aminoadipate + 2-Oxoglutarate <=> 2-Oxoadipate + L-Glutamate (R01939, EC 2.6.1.39). Catalysed by kynurenine/2-aminoadipate aminotransferase: AADAT (122889737).
(5) 2-Oxoadipate + Enzyme N6-(lipoyl)lysine => [Dihydrolipoyllysine-residue succinyltransferase] S-glutaryldihydrolipoyllysine. 2-Oxoadipate + Enzyme N6-(lipoyl)lysine <=> [Dihydrolipoyllysine-residue succinyltransferase] S-glutaryldihydrolipoyllysine + CO2 (R01940, EC 1.2.4.-). Catalysed by 2-oxoadipate dehydrogenase E1 component: DHTKD1 (122891349). Alternatively: 2-Oxoadipate + Thiamin diphosphate <=> 4-Carboxy-1-hydroxybutyryl-ThPP + CO2 (R13166, EC 1.2.4.-). Catalysed by 2-oxoadipate dehydrogenase E1 component: DHTKD1. Then: 4-Carboxy-1-hydroxybutyryl-ThPP + Enzyme N6-(lipoyl)lysine <=> [Dihydrolipoyllysine-residue succinyltransferase] S-glutaryldihydrolipoyllysine + Thiamin diphosphate (R13167, EC 1.2.4.-). Catalysed by 2-oxoadipate dehydrogenase E1 component: DHTKD1.
(6) [Dihydrolipoyllysine-residue succinyltransferase] S-glutaryldihydrolipoyllysine => Glutaryl-CoA. Glutaryl-CoA + Enzyme N6-(dihydrolipoyl)lysine <=> CoA + [Dihydrolipoyllysine-residue succinyltransferase] S-glutaryldihydrolipoyllysine (R02571, EC 2.3.1.61). Catalysed by 2-oxoglutarate dehydrogenase E2 component (dihydrolipoamide succinyltransferase): DLST.
Alternative to steps 5-6: 2-Oxoadipate <=> Glutaryl-CoA. 2-Oxoadipate + CoA + NAD+ <=> Glutaryl-CoA + CO2 + NADH + H+ (R01933, EC 1.2.1.-). Catalysed by dihydrolipoyl dehydrogenase: DLD; 2-oxoglutarate dehydrogenase E2 component (dihydrolipoamide succinyltransferase): DLST; 2-oxoadipate dehydrogenase E1 component: DHTKD1.
(7) New starting compound: Enzyme N6-(dihydrolipoyl)lysine <=> Enzyme N6-(lipoyl)lysine. Reaction R07618 (DLD), as in step 6 of reaction sequence 6.
(8) From the product of step 6: Glutaryl-CoA <=> Crotonoyl-CoA. Glutaryl-CoA + Electron-transferring flavoprotein <=> Crotonoyl-CoA + Reduced electron-transferring flavoprotein + CO2 (R02488, EC 1.3.8.6). Catalysed by glutaryl-CoA dehydrogenase: GCDH (122909677).
(9) Crotonoyl-CoA <=> (S)-3-Hydroxybutanoyl-CoA. Reaction R03026 (ECHS1, EHHADH, HADHA), as in step 26 of reaction sequence 2.
(10) (S)-3-Hydroxybutanoyl-CoA <=> Acetoacetyl-CoA. Reaction R01975 (HADH, EHHADH), as in step 27 of reaction sequence 2.

## Reaction sequence 12 (genes listed for only part of it)
(1) L-Methionine <=> S-Adenosyl-L-methionine. Orthophosphate + Diphosphate + S-Adenosyl-L-methionine <=> ATP + L-Methionine + H2O (R00177, EC 2.5.1.6). Catalysed by S-adenosylmethionine synthetase: MAT2B (122893161), MAT1A (122898926), MAT2A (122915049).
(2) S-Adenosyl-L-methionine <=> S-Adenosylmethioninamine. S-Adenosyl-L-methionine + H+ <=> S-Adenosylmethioninamine + CO2 (R00178, EC 4.1.1.50). Catalysed by S-adenosylmethionine decarboxylase: AMD1 (122903590).
(3) S-Adenosylmethioninamine <=> 5'-Methylthioadenosine. S-Adenosylmethioninamine + Putrescine <=> 5'-Methylthioadenosine + Spermidine (R01920, EC 2.5.1.16). Catalysed by spermidine synthase: SRM (122899444).
(4) 5'-Methylthioadenosine <=> 5-Methylthio-D-ribose. Reaction R01401. No gene is listed for this step.
(5) 5-Methylthio-D-ribose <=> S-Methyl-5-thio-D-ribose 1-phosphate. Reaction R04143. No gene is listed for this step.
Alternative to steps 4-5: 5'-Methylthioadenosine <=> S-Methyl-5-thio-D-ribose 1-phosphate. 5'-Methylthioadenosine + Orthophosphate <=> Adenine + S-Methyl-5-thio-D-ribose 1-phosphate (R01402, EC 2.4.2.28). Catalysed by 5'-methylthioadenosine phosphorylase: MTAP (122917561); purine-nucleoside/S-methyl-5'-thioadenosine phosphorylase / adenosine deaminase: LACC1 (122907112).
(6) S-Methyl-5-thio-D-ribose 1-phosphate <=> S-Methyl-5-thio-D-ribulose 1-phosphate (R04420, EC 5.3.1.23). Catalysed by methylthioribose-1-phosphate isomerase: MRI1 (122909662).
(7) S-Methyl-5-thio-D-ribulose 1-phosphate <=> 2,3-Diketo-5-methylthiopentyl-1-phosphate. S-Methyl-5-thio-D-ribulose 1-phosphate <=> 2,3-Diketo-5-methylthiopentyl-1-phosphate + H2O (R07392, EC 4.2.1.109). Catalysed by methylthioribulose-1-phosphate dehydratase: APIP (122912837).
(8) 2,3-Diketo-5-methylthiopentyl-1-phosphate <=> 2-Hydroxy-3-keto-5-methylthiopentenyl-1-phosphate. Reaction R07393. No gene is listed for this step.
(9) 2-Hydroxy-3-keto-5-methylthiopentenyl-1-phosphate <=> 1,2-Dihydroxy-5-(methylthio)pent-1-en-3-one. Reaction R07394. No gene is listed for this step.
Alternative to steps 8-9: 2,3-Diketo-5-methylthiopentyl-1-phosphate <=> 1,2-Dihydroxy-5-(methylthio)pent-1-en-3-one. 2,3-Diketo-5-methylthiopentyl-1-phosphate + H2O <=> 1,2-Dihydroxy-5-(methylthio)pent-1-en-3-one + Orthophosphate (R07395, EC 3.1.3.77). Catalysed by enolase-phosphatase E1: ENOPH1 (122889288).
(10) 1,2-Dihydroxy-5-(methylthio)pent-1-en-3-one <=> 4-Methylthio-2-oxobutanoic acid. 1,2-Dihydroxy-5-(methylthio)pent-1-en-3-one + Oxygen <=> 4-Methylthio-2-oxobutanoic acid + Formate (R07364, EC 1.13.11.54). Catalysed by 1,2-dihydroxy-3-keto-5-methylthiopentene dioxygenase: ADI1 (122915357).
(11) 4-Methylthio-2-oxobutanoic acid <=> L-Methionine. 4-Methylthio-2-oxobutanoic acid + L-Glutamate <=> L-Methionine + 2-Oxoglutarate (R07396, EC 2.6.1.5). Catalysed by tyrosine aminotransferase: TAT (122913751).

## Reaction sequence 13
(1) L-Leucine <=> 4-Methyl-2-oxopentanoate. L-Leucine + 2-Oxoglutarate <=> 4-Methyl-2-oxopentanoate + L-Glutamate (R01090, EC 2.6.1.42). Catalysed by branched-chain amino acid aminotransferase: BCAT1 (122892639), BCAT2 (122911850).
(2) 4-Methyl-2-oxopentanoate + Enzyme N6-(lipoyl)lysine => [Dihydrolipoyllysine-residue (2-methylpropanoyl)transferase] S-(3-methylbutanoyl)dihydrolipoyllysine. 4-Methyl-2-oxopentanoate + Thiamin diphosphate <=> 3-Methyl-1-hydroxybutyl-ThPP + CO2 (R07601, EC 1.2.4.4). Catalysed by 2-oxoisovalerate dehydrogenase E1 component subunit alpha: BCKDHA (122912066); 2-oxoisovalerate dehydrogenase E1 component subunit beta: BCKDHB (122905127). Then: 3-Methyl-1-hydroxybutyl-ThPP + Enzyme N6-(lipoyl)lysine <=> [Dihydrolipoyllysine-residue (2-methylpropanoyl)transferase] S-(3-methylbutanoyl)dihydrolipoyllysine + Thiamin diphosphate (R07602, EC 1.2.4.4). Catalysed by 2-oxoisovalerate dehydrogenase E1 component subunit alpha: BCKDHA; 2-oxoisovalerate dehydrogenase E1 component subunit beta: BCKDHB.

This pathway is Metabolic pathways - Neogale vison (American mink).
KEGG pathway nvs01100
